One subsystem of iFS670 (fjsaitua/RY-dFBA), a genome-scale metabolic model of Komagataella phaffii GS115: 35 reactions and 35 genes.

1. Alanyl-tRNA synthetase, EC 6.1.1.7
   ATP + L-Alanine + tRNA(Ala) => AMP + Diphosphate + L-Alanyl-tRNA(Ala)  (cytoplasm)
   Genes: PAS_chr3_0462

2. Arginyl-tRNA synthetase, EC 6.1.1.19
   ATP + L-Arginine + tRNA(Arg) => AMP + Diphosphate + L-Arginyl-tRNA(Arg)  (cytoplasm)
   Genes: PAS_chr3_0166

3. Arginyl-tRNA synthetase, mitochondrial, EC 6.1.1.19
   ATP + L-Arginine + tRNA(Arg) => AMP + Diphosphate + L-Arginyl-tRNA(Arg)  (mitochondrion)
   Genes: PAS_chr3_0166

4. Asparaginyl-tRNA synthetase, EC 6.1.1.22
   ATP + L-Asparagine + tRNA(Asn) => AMP + Diphosphate + L-Asparaginyl-tRNA(Asn)  (cytoplasm)
   Genes: PAS_chr1-1_0390

5. asparaginyl-tRNA synthetase, miotchondrial, EC 6.1.1.22
   ATP + L-Asparagine + tRNA(Asn) => AMP + Diphosphate + L-Asparaginyl-tRNA(Asn)  (mitochondrion)
   Genes: PAS_chr1-1_0392

6. Aspartyl-tRNA synthetase, EC 6.1.1.12, 6.1.1.23
   ATP + L-Aspartate + tRNA(Asp) => AMP + Diphosphate + L-Aspartyl-tRNA(Asp)  (cytoplasm)
   Genes: PAS_chr1-4_0095

7. Aspartyl-tRNA synthetase, mitochondrial, EC 6.1.1.12, 6.1.1.23
   ATP + L-Aspartate + tRNA(Asp) => AMP + Diphosphate + L-Aspartyl-tRNA(Asp)  (mitochondrion)
   Genes: PAS_chr4_0101

8. Cysteinyl-tRNA synthetase, EC 6.1.1.15, 6.1.1.16
   ATP + L-Cysteine + tRNA(Cys) => AMP + Diphosphate + L-Cysteinyl-tRNA(Cys)  (cytoplasm)
   Genes: PAS_chr1-4_0514

9. Glutaminyl-tRNA synthetase, EC 6.1.1.18
   ATP + L-Glutamine + tRNA(Gln) => AMP + Diphosphate + L-Glutaminyl-tRNA(Gln)  (cytoplasm)
   Genes: PAS_chr3_0285

10. Glutamyl-tRNA synthetase, EC 6.1.1, 6.1.1.17, 6.1.1.24
   ATP + L-Glutamate + tRNA (Glu) => AMP + Diphosphate + L-Glutamyl-tRNA(Glu)  (cytoplasm)
   Genes: PAS_chr1-4_0598

11. glutamyl-tRNA synthetase, mitochondrial, EC 6.1.1, 6.1.1.17, 6.1.1.24
   ATP + L-Glutamate + tRNA (Glu) => AMP + Diphosphate + L-Glutamyl-tRNA(Glu)  (mitochondrion)
   Genes: PAS_chr1-1_0241

12. Glycyl-tRNA synthetase, EC 6.1.1.14
   ATP + Glycine + tRNA(Gly) => AMP + Diphosphate + Glycyl-tRNA(Gly)  (cytoplasm)
   Genes: PAS_chr3_0376

13. Histidyl-tRNA synthetase, EC 6.1.1.21
   ATP + L-Histidine + tRNA(His) => AMP + Diphosphate + L-Histidyl-tRNA(His)  (cytoplasm)
   Genes: PAS_chr1-3_0244

14. histidyl-tRNA synthetase, mitochondrial, EC 6.1.1.21
   ATP + L-Histidine + tRNA(His) => AMP + Diphosphate + L-Histidyl-tRNA(His)  (mitochondrion)
   Genes: PAS_chr1-3_0244

15. Isoleucyl-tRNA synthetase, EC 6.1.1.5
   ATP + L-Isoleucine + tRNA(Ile) => AMP + Diphosphate + L-Isoleucyl-tRNA(Ile)  (cytoplasm)
   Genes: PAS_chr4_0709

16. isoleucyl-tRNA synthetase, mitochondrial, EC 6.1.1.5
   ATP + L-Isoleucine + tRNA(Ile) => AMP + Diphosphate + L-Isoleucyl-tRNA(Ile)  (mitochondrion)
   Genes: PAS_chr2-1_0123

17. Leucyl-tRNA synthetase, EC 6.1.1.4
   ATP + L-Leucine + tRNA(Leu) => AMP + Diphosphate + L-Leucyl-tRNA(Leu)  (cytoplasm)
   Genes: PAS_chr4_0393

18. leucyl-tRNA synthetase, mitochondrial, EC 6.1.1.4
   ATP + L-Leucine + tRNA(Leu) => AMP + Diphosphate + L-Leucyl-tRNA(Leu)  (mitochondrion)
   Genes: PAS_chr1-4_0534

19. Lysyl-tRNA synthetase, EC 6.1.1.6
   ATP + L-Lysine + tRNA(Lys) => AMP + Diphosphate + L-Lysine-tRNA (Lys)  (cytoplasm)
   Genes: PAS_chr3_0949

20. Lysyl-tRNA synthetase, mitochondrial, EC 6.1.1.6
   ATP + L-Lysine + tRNA(Lys) => AMP + Diphosphate + L-Lysine-tRNA (Lys)  (mitochondrion)
   Genes: PAS_chr1-1_0047

21. Methionyl-tRNA synthetase, EC 6.1.1.10
   ATP + L-Methionine + tRNA(Met) => AMP + Diphosphate + L-Methionyl-tRNA (Met)  (cytoplasm)
   Genes: PAS_chr2-1_0346

22. methionyl-tRNA synthetase, mitochondrial, EC 6.1.1.10
   ATP + L-Methionine + tRNA(Met) => AMP + Diphosphate + L-Methionyl-tRNA (Met)  (mitochondrion)
   Genes: PAS_chr2-1_0396

23. Methionyl-tRNA formyltransferase, mitochondrial, EC 2.1.2.9
   10-Formyltetrahydrofolate + L-Methionyl-tRNA (Met) => H+ + 5,6,7,8-Tetrahydrofolate + N-Formylmethionyl-tRNA  (mitochondrion)
   Genes: PAS_chr1-1_0212

24. Phenylalanyl-tRNA synthetase, EC 6.1.1.20
   ATP + L-Phenylalanine + tRNA(Phe) => AMP + Diphosphate + L-Phenylalanyl-tRNA(Phe)  (cytoplasm)
   Genes: PAS_chr3_0144 and PAS_chr4_0276

25. phenylalanyl-tRNA synthetase, mitochondrial, EC 6.1.1.20
   ATP + L-Phenylalanine + tRNA(Phe) => AMP + Diphosphate + L-Phenylalanyl-tRNA(Phe)  (mitochondrion)
   Genes: PAS_chr1-4_0558

26. Prolyl-tRNA synthetase, EC 6.1.1.15
   ATP + L-Proline + tRNA(Pro) => AMP + Diphosphate + L-Prolyl-tRNA(Pro)  (cytoplasm)
   Genes: PAS_chr2-2_0209 or PAS_chr1-1_0391

27. Seryl-tRNA synthetase, EC 6.1.1.11
   ATP + L-Serine + tRNA(Ser) => AMP + Diphosphate + L-Seryl-tRNA(Ser)  (cytoplasm)
   Genes: PAS_chr1-4_0104 or PAS_chr1-4_0463

28. Threonyl-tRNA synthetase, EC 6.1.1.3
   ATP + L-Threonine + tRNA(Thr) => AMP + Diphosphate + L-Threonyl-tRNA(Thr)  (cytoplasm)
   Genes: PAS_chr2-2_0238

29. threonyl-tRNA synthetase, mitochondrial, EC 6.1.1.3
   ATP + L-Threonine + tRNA(Thr) => AMP + Diphosphate + L-Threonyl-tRNA(Thr)  (mitochondrion)
   Genes: PAS_chr2-1_0673

30. Tryptophanyl-tRNA synthetase, EC 6.1.1.2
   ATP + L-Tryptophan + tRNA(Trp) => AMP + Diphosphate + L-Tryptophanyl-tRNA(Trp)  (cytoplasm)
   Genes: PAS_chr3_0165

31. Tryptophanyl-tRNA synthetase, mitochondrial, EC 6.1.1.2
   ATP + tRNA(Trp) + L-Tryptophan => AMP + Diphosphate + L-Tryptophanyl-tRNA(Trp)  (mitochondrion)
   Genes: PAS_chr2-2_0245

32. tyrosyl-tRNA synthetase, EC 6.1.1.1
   ATP + L-Tyrosine + tRNA(Tyr) => AMP + Diphosphate + L-Tyrosyl-tRNA(Tyr)  (cytoplasm)
   Genes: PAS_chr4_0522

33. tyrosyl-tRNA synthetase, mitochondrial, EC 6.1.1.1
   ATP + L-Tyrosine + tRNA(Tyr) => AMP + Diphosphate + L-Tyrosyl-tRNA(Tyr)  (mitochondrion)
   Genes: PAS_chr3_1110

34. Valyl-tRNA synthetase, EC 6.1.1.9
   ATP + L-Valine + tRNA(Val) => AMP + Diphosphate + L-Valyl-tRNA(Val)  (cytoplasm)
   Genes: PAS_chr3_0754

35. valyl-tRNA synthetase, mitochondrial, EC 6.1.1.9
   ATP + L-Valine + tRNA(Val) => AMP + Diphosphate + L-Valyl-tRNA(Val)  (mitochondrion)
   Genes: PAS_chr3_0754

Subsystem: tRNA charging